Path2Models BMID000000140675: Polyketide sugar unit biosynthesis
Organism: Bacillus anthracis str. Ames
4 reactions and 4 genes.
The model assigns no subsystems; reactions are grouped by the KEGG pathway of their KEGG reaction, so a group may be only a fragment of its pathway. Arrows are two-way because the pipeline did not curate directions.

reaction | equation | compartment | EC | gene rule | PMID
dTDP-6-deoxy-L-talose:NADP+ 4-oxidoreductase | H(+) + dTDP-4-dehydro-6-deoxy-L-mannose(2-) + NADPH <-> NADP(+) + dTDP-6-deoxy-beta-L-mannose | intracellular | 1.1.1.133, 1.1.1.134 | BA_1231 | -
dTDP-4-dehydro-6-deoxy-D-glucose 3,5-epimerase | dTDP-4-dehydro-6-deoxy-L-mannose(2-) <-> dTDP-4-dehydro-6-deoxy-alpha-D-glucose | intracellular | 5.1.3.13 | BA_1229 | -
dTDPglucose 4,6-hydro-lyase | H2O + dTDP-4-dehydro-6-deoxy-alpha-D-glucose <-> dTDP-alpha-D-glucose | intracellular | 4.2.1.46 | BA_1230 | -
dTTP:alpha-D-glucose-1-phosphate thymidylyltransferase | H(+) + diphosphate(3-) + dTDP-alpha-D-glucose <-> H(+) + dTTP(3-) + alpha-D-glucose 1-phosphate(2-) | intracellular | 2.7.7.24, 2.7.7.33 | BA_1228 | -